Glycerophospholipid metabolism in Peptostreptococcus stomatis DSM 17678 (part 2 of 2)
Subsystem of Peptostreptococcus_stomatis_DSM_17678 (TobyL98/RP2_gutFBA), a genome-scale metabolic model of Peptostreptococcus stomatis DSM 17678. It holds 176 reactions and 20 genes.

- H2O + Phosphatidylglycerophosphate (14-methyl-hexadecanoyl, anteiso-C17) => phosphate + Phosphatidylglycerol (14-methyl-hexadecanoyl, anteiso-C17) in the cytosol. anteisoheptadecanoyl-Phosphatidylglycerophosphate phosphohydrolase, encoded by g.2602.peg.1734.
- L-serine + CDP-1,2-dianteisoheptadecanoylglycerol (14-methyl-hexadecanoyl, anteiso-C17) => H+ + CMP + Phosphatidylserine (14-methyl-hexadecanoyl, anteiso-C17) in the cytosol. anteisoheptadecanoyl-CDPdiacylglycerol-serine O-phosphatidyltransferase, encoded by unknown gene.
- H+ + Phosphatidylserine (14-methyl-hexadecanoyl, anteiso-C17) => CO2 + Phosphatidylethanolamine (14-methyl-hexadecanoyl, anteiso-C17) in the cytosol. anteisoheptadecanoyl-phosphatidylserine decarboxylase, encoded by unknown gene.
- H2O + 1,2-dianteisoheptadecanoyl-sn-glycerol 3-phosphate (14-methyl-hexadecanoyl, anteiso-C17) => phosphate + 1,2-Dianteisoheptadecanoyl-sn-glycerol in the cytosol. anteisoheptadecanoyl-phosphatidic acid phosphatase, no gene assigned.
- UDPglucose + 1,2-Dianteisoheptadecanoyl-sn-glycerol <=> H+ + UDP + Monoglucosyl-1,2 dianteisoheptadecanoylglycerol in the cytosol. anteisoheptadecanoyl-UDP-glucosyltransferase (monoglucosyl), encoded by g.2602.peg.378.
- UDPglucose + Monoglucosyl-1,2 dianteisoheptadecanoylglycerol <=> H+ + UDP + Diglucosyl-1,2 dianteisoheptadecanoylglycerol in the cytosol. anteisoheptadecanoyl-UDP-glucosyltransferase (diglucosyl), encoded by g.2602.peg.378.
- ATP + 1,2-Dianteisoheptadecanoyl-sn-glycerol => H+ + ADP + 1,2-dianteisoheptadecanoyl-sn-glycerol 3-phosphate (14-methyl-hexadecanoyl, anteiso-C17) in the cytosol. anteisoheptadecanoyl-Diacylglycerol kinase, encoded by g.2602.peg.1706.
- H+ + fa1coa,Iso-C14:0 CoA Isotetradecanoyl-CoA + Glycerol 3-phosphate => CoA + 1-isotetradecanoyl-sn-glycerol 3-phosphate (12-methyl-tridecanoyl, iso-C14) in the cytosol. isotetradecanoyl-glycerol-3-phosphate O-acyltransferase, encoded by g.2602.peg.345 and g.2602.peg.736.
- fa1coa,Iso-C14:0 CoA Isotetradecanoyl-CoA + 1-isotetradecanoyl-sn-glycerol 3-phosphate (12-methyl-tridecanoyl, iso-C14) => H+ + CoA + 1,2-diisotetradecanoyl-sn-glycerol 3-phosphate (12-methyl-tridecanoyl, iso-C14) in the cytosol. isotetradecanoyl-1-acylglycerol-3-phosphate O-acyltransferase, encoded by g.2602.peg.1312.
- H+ + 1,2-diisotetradecanoyl-sn-glycerol 3-phosphate (12-methyl-tridecanoyl, iso-C14) + CTP => Diphosphate + CDP-1,2-diisotetradecanoylglycerol (12-methyl-tridecanoyl, iso-C14) in the cytosol. isotetradecanoyl-phosphatidate cytidylyltransferase, encoded by g.2602.peg.997.
- CDP-1,2-diisotetradecanoylglycerol (12-methyl-tridecanoyl, iso-C14) + Glycerol 3-phosphate => H+ + CMP + Phosphatidylglycerophosphate (12-methyltridecanoyl, iso-C14) in the cytosol. isotetradecanoyl-CDPdiacylglycerolsn-glycerol-3-phosphate 3-phosphatidyltransferase, encoded by g.2602.peg.765.
- H2O + Phosphatidylglycerophosphate (12-methyltridecanoyl, iso-C14) => phosphate + Phosphatidylglycerol (12-methyltridecanoyl, iso-C14) in the cytosol. isotetradecanoyl-Phosphatidylglycerophosphate phosphohydrolase, encoded by g.2602.peg.1734.
- H+ + fa3coa,Iso-C15:0 CoA Isopentadecanoyl-CoA + Glycerol 3-phosphate => CoA + 1-isopentadecanoyl-sn-glycerol 3-phosphate (13-methyl-tetradecanoyl, iso-C15) in the cytosol. isopentadecanoyl-glycerol-3-phosphate O-acyltransferase, encoded by g.2602.peg.345 and g.2602.peg.736.
- fa3coa,Iso-C15:0 CoA Isopentadecanoyl-CoA + 1-isopentadecanoyl-sn-glycerol 3-phosphate (13-methyl-tetradecanoyl, iso-C15) => H+ + CoA + 1,2-diisopentadecanoyl-sn-glycerol 3-phosphate (13-methyl-tetradecanoyl, iso-C15) in the cytosol. isopentadecanoyl-1-acylglycerol-3-phosphate O-acyltransferase, encoded by g.2602.peg.1312.
- H+ + 1,2-diisopentadecanoyl-sn-glycerol 3-phosphate (13-methyl-tetradecanoyl, iso-C15) + CTP => Diphosphate + CDP-1,2-diisopentadecanoylglycerol (13-methyl-tetradecanoyl, iso-C15) in the cytosol. isopentadecanoyl-phosphatidate cytidylyltransferase, encoded by g.2602.peg.997.
- CDP-1,2-diisopentadecanoylglycerol (13-methyl-tetradecanoyl, iso-C15) + Glycerol 3-phosphate => H+ + CMP + Phosphatidylglycerophosphate (13-methyltetradecanoyl, iso-C15) in the cytosol. isopentadecanoyl-CDPdiacylglycerolsn-glycerol-3-phosphate 3-phosphatidyltransferase, encoded by g.2602.peg.765.
- H2O + Phosphatidylglycerophosphate (13-methyltetradecanoyl, iso-C15) => phosphate + Phosphatidylglycerol (13-methyltetradecanoyl, iso-C15) in the cytosol. isopentadecanoyl-Phosphatidylglycerophosphate phosphohydrolase, encoded by g.2602.peg.1734.
- H+ + fa6coa,Iso-C16:0 CoA Isohexadecanoyl-CoA + Glycerol 3-phosphate => CoA + 1-isohexadecanoyl-sn-glycerol 3-phosphate (14-methyl-pentadecanoyl, iso-C16) in the cytosol. isohexadecanoyl-glycerol-3-phosphate O-acyltransferase, encoded by g.2602.peg.736 and g.2602.peg.345.
- fa6coa,Iso-C16:0 CoA Isohexadecanoyl-CoA + 1-isohexadecanoyl-sn-glycerol 3-phosphate (14-methyl-pentadecanoyl, iso-C16) => H+ + CoA + 1,2-diisohexadecanoyl-sn-glycerol 3-phosphate (14-methyl-pentadecanoyl, iso-C16) in the cytosol. isohexadecanoyl-1-acylglycerol-3-phosphate O-acyltransferase, encoded by g.2602.peg.1312.
- H+ + 1,2-diisohexadecanoyl-sn-glycerol 3-phosphate (14-methyl-pentadecanoyl, iso-C16) + CTP => Diphosphate + CDP-1,2-diisohexadecanoylglycerol (14-methyl-pentadecanoyl, iso-C16) in the cytosol. isohexadecanoyl-phosphatidate cytidylyltransferase, encoded by g.2602.peg.997.
- CDP-1,2-diisohexadecanoylglycerol (14-methyl-pentadecanoyl, iso-C16) + Glycerol 3-phosphate => H+ + CMP + Phosphatidylglycerophosphate (14-methylpentadecanoyl, iso-C16) in the cytosol. isohexadecanoyl-CDPdiacylglycerolsn-glycerol-3-phosphate 3-phosphatidyltransferase, encoded by g.2602.peg.765.
- H2O + Phosphatidylglycerophosphate (14-methylpentadecanoyl, iso-C16) => phosphate + Phosphatidylglycerol (14-methylpentadecanoyl, iso-C16) in the cytosol. isohexadecanoyl-Phosphatidylglycerophosphate phosphohydrolase, encoded by g.2602.peg.1734.
- fa11coa, Iso-C17:0 CoA Isoheptadecanoyl-CoA + Glycerol 3-phosphate => CoA + 1-isoheptadecanoyl-sn-glycerol 3-phosphate (15-methyl-hexadecanoyl, iso-C17) in the cytosol. isoheptadecanoyl-glycerol-3-phosphate O-acyltransferase, encoded by g.2602.peg.736 and g.2602.peg.345.
- fa11coa, Iso-C17:0 CoA Isoheptadecanoyl-CoA + 1-isoheptadecanoyl-sn-glycerol 3-phosphate (15-methyl-hexadecanoyl, iso-C17) => CoA + 1,2-diisoheptadecanoyl-sn-glycerol 3-phosphate (15-methyl-hexadecanoyl, iso-C17) in the cytosol. isoheptadecanoyl-1-acylglycerol-3-phosphate O-acyltransferase, encoded by g.2602.peg.1312.
- H+ + 1,2-diisoheptadecanoyl-sn-glycerol 3-phosphate (15-methyl-hexadecanoyl, iso-C17) + CTP => Diphosphate + CDP-1,2-diisoheptadecanoylglycerol (15-methyl-hexadecanoyl, iso-C17) in the cytosol. isoheptadecanoyl-phosphatidate cytidylyltransferase, encoded by g.2602.peg.997.
- CDP-1,2-diisoheptadecanoylglycerol (15-methyl-hexadecanoyl, iso-C17) + Glycerol 3-phosphate => H+ + CMP + Phosphatidylglycerophosphate (15-methyl-hexadecanoyl, iso-C17) in the cytosol. isoheptadecanoyl-CDPdiacylglycerolsn-glycerol-3-phosphate 3-phosphatidyltransferase, encoded by g.2602.peg.765.
- H2O + Phosphatidylglycerophosphate (15-methyl-hexadecanoyl, iso-C17) => phosphate + Phosphatidylglycerol (15-methyl-hexadecanoyl, iso-C17) in the cytosol. isoheptadecanoyl-Phosphatidylglycerophosphate phosphohydrolase, encoded by g.2602.peg.1734.
- L-serine + CDP-1,2-diisoheptadecanoylglycerol (15-methyl-hexadecanoyl, iso-C17) => H+ + CMP + Phosphatidylserine (15-methyl-hexadecanoyl, iso-C17) in the cytosol. isoheptadecanoyl-CDPdiacylglycerol-serine O-phosphatidyltransferase, encoded by unknown gene.
- H+ + Phosphatidylserine (15-methyl-hexadecanoyl, iso-C17) => CO2 + Phosphatidylethanolamine (15-methyl-hexadecanoyl, iso-C17) in the cytosol. isoheptadecanoyl-phosphatidylserine decarboxylase, encoded by unknown gene.
- H2O + 1,2-diisoheptadecanoyl-sn-glycerol 3-phosphate (15-methyl-hexadecanoyl, iso-C17) => phosphate + 1,2-Diisoheptadecanoyl-sn-glycerol in the cytosol. isoheptadecanoyl-phosphatidic acid phosphatase, no gene assigned.
- ATP + 1,2-Diisoheptadecanoyl-sn-glycerol => H+ + ADP + 1,2-diisoheptadecanoyl-sn-glycerol 3-phosphate (15-methyl-hexadecanoyl, iso-C17) in the cytosol. isoheptadecanoyl-Diacylglycerol kinase, encoded by g.2602.peg.1706.
- H+ + CTP + Glycerol 3-phosphate => Diphosphate + CDPglycerol in the cytosol. glycerol-3-phosphate cytidylyltransferase (EC 2.7.7.39), encoded by unknown gene.
- L-serine + CDP-1,2-ditetradecanoylglycerol => H+ + CMP + phosphatidylserine (ditetradecanoyl, n-C14:0) in the cytosol. Phosphatidylserine syntase (n-C14:0), no gene assigned.
- H+ + phosphatidylserine (ditetradecanoyl, n-C14:0) => CO2 + phosphatidylethanolamine (ditetradecanoyl, n-C14:0) in the cytosol. Phosphatidylserine decarboxylase (n-C14:0), no gene assigned.
- UDPglucose + 1,2-Dianteisopentadecanoyl-sn-glycerol <=> H+ + UDP + Monoglucosyl-1,2 dianteisopentadecanoylglycerol in the cytosol. anteisopentadecanoyl-UDP-glucosyltransferase (monoglucosyl), encoded by g.2602.peg.378.
- UDPglucose + Monoglucosyl-1,2 dianteisopentadecanoylglycerol <=> H+ + UDP + Diglucosyl-1,2 dianteisopentadecanoylglycerol in the cytosol. anteisopentadecanoyl-UDP-glucosyltransferase (diglucosyl), encoded by g.2602.peg.378.
- H2O + 2,3,4,5-Tetrahydrodipicolinate + Acetyl-CoA <=> CoA + N Acetyl L 2 amino 6 oxopimelate in the cytosol. apolipoprotein N acyl transferase, encoded by g.2602.peg.1236.
- ATP + 1,2-Diacyl-sn-glycerol (didodecanoyl, n-C12:0) => H+ + ADP + 1,2-didodecanoyl-sn-glycerol 3-phosphate in the cytosol. diacylglycerol kinase (n-C12:0), encoded by g.2602.peg.1706.
- ATP + 1,2-Diacyl-sn-glycerol (ditetradecanoyl, n-C14:0) => H+ + ADP + 1,2-ditetradecanoyl-sn-glycerol 3-phosphate in the cytosol. diacylglycerol kinase (n-C14:0), encoded by g.2602.peg.1706.
- ATP + 1,2-Diacyl-sn-glycerol (ditetradec-7-enoyl, n-C14:1) => H+ + ADP + 1,2-ditetradec-7-enoyl-sn-glycerol 3-phosphate in the cytosol. diacylglycerol kinase (n-C14:1), encoded by g.2602.peg.1706.
- ATP + 1,2-Diacyl-sn-glycerol (dihexadecanoyl, n-C16:0) => H+ + ADP + 1,2-dihexadecanoyl-sn-glycerol 3-phosphate in the cytosol. diacylglycerol kinase (n-C16:0) (EC 2.7.1.107), encoded by g.2602.peg.1706.
- ATP + 1,2-Diacyl-sn-glycerol (dihexadec-9-enoyl, n-C16:1) => H+ + ADP + 1,2-dihexadec-9-enoyl-sn-glycerol 3-phosphate in the cytosol. diacylglycerol kinase (n-C16:1), encoded by g.2602.peg.1706.
- ATP + 1,2-Diacyl-sn-glycerol (dioctadec-11-enoyl, n-C18:1) => H+ + ADP + 1,2-dioctadec-11-enoyl-sn-glycerol 3-phosphate in the cytosol. diacylglycerol kinase (n-C18:1), encoded by g.2602.peg.1706.
- H2O + sn-Glycero-3-phosphocholine => H+ + Choline + Glycerol 3-phosphate in the cytosol. Glycerophosphodiester phosphodiesterase (Glycerophosphocholine) (EC 3.1.4.2, 3.1.4.46), encoded by g.2602.peg.331 or g.2602.peg.1729.
- ATP + 1,2-Dianteisopentadecanoyl-sn-glycerol => H+ + ADP + 1,2-dianteisopentadecanoyl-sn-glycerol 3-phosphate (12-methyl-tetradecanoyl, anteiso-C15) in the cytosol. anteisopentadecanoyl-Diacylglycerol kinase, encoded by g.2602.peg.1706.
- ATP + 1,2-Diisohexadecanoyl-sn-glycerol => H+ + ADP + 1,2-diisohexadecanoyl-sn-glycerol 3-phosphate (14-methyl-pentadecanoyl, iso-C16) in the cytosol. isohexadecanoyl-Diacylglycerol kinase, encoded by g.2602.peg.1706.
- ATP + 1,2-Diisopentadecanoyl-sn-glycerol => H+ + ADP + 1,2-diisopentadecanoyl-sn-glycerol 3-phosphate (13-methyl-tetradecanoyl, iso-C15) in the cytosol. isopentadecanoyl-Diacylglycerol kinase, encoded by g.2602.peg.1706.
- ATP + 1,2-Diisotetradecanoyl-sn-glycerol => H+ + ADP + 1,2-diisotetradecanoyl-sn-glycerol 3-phosphate (12-methyl-tridecanoyl, iso-C14) in the cytosol. isotetradecanoyl-Diacylglycerol kinase, encoded by g.2602.peg.1706.
- H2O + 1-Acyl-sn-glycero-3-phosphoethanolamine (n-C12:0) => H+ + laurate + sn-Glycero-3-phosphoethanolamine in the cytosol. Lysophospholipase L1 (2-acylglycerophosphoethanolamine, n-C12:0), encoded by g.2602.peg.1261.
- H2O + sn-Glycero-3-phosphoethanolamine => H+ + Ethanolamine + Glycerol 3-phosphate in the cytosol. Glycerophosphodiester phosphodiesterase (Glycerophosphoethanolamine) (EC 3.1.4.2, 3.1.4.46), encoded by g.2602.peg.1729 or g.2602.peg.331.
- H2O + 1-Acyl-sn-glycero-3-phosphoethanolamine (n-C14:0) => H+ + sn-Glycero-3-phosphoethanolamine + tetradecanoate (n-C14:0) in the cytosol. Lysophospholipase L1 (2-acylglycerophosphoethanolamine, n-C14:0), encoded by g.2602.peg.1261.
- H2O + 1-Acyl-sn-glycero-3-phosphoethanolamine (n-C14:1) => H+ + sn-Glycero-3-phosphoethanolamine + tetradecenoate (n-C14:1) in the cytosol. Lysophospholipase L1 (2-acylglycerophosphoethanolamine, n-C14:1), encoded by g.2602.peg.1261.
- H2O + 1-Acyl-sn-glycero-3-phosphoethanolamine (n-C16:0) => H+ + sn-Glycero-3-phosphoethanolamine + Hexadecanoate (n-C16:0) in the cytosol. Lysophospholipase L1 (2-acylglycerophosphoethanolamine, n-C16:0), encoded by g.2602.peg.1261.
- H2O + 1-Acyl-sn-glycero-3-phosphoethanolamine (n-C16:1) => H+ + sn-Glycero-3-phosphoethanolamine + Hexadecenoate (n-C16:1) in the cytosol. Lysophospholipase L1 (2-acylglycerophosphoethanolamine, n-C16:1), encoded by g.2602.peg.1261.
- H2O + 1-Acyl-sn-glycero-3-phosphoethanolamine (n-C18:0) => H+ + octadecanoate (n-C18:0) + sn-Glycero-3-phosphoethanolamine in the cytosol. Lysophospholipase L1 (2-acylglycerophosphoethanolamine, n-C18:0), encoded by g.2602.peg.1261.
- H2O + 1-Acyl-sn-glycero-3-phosphoethanolamine (n-C18:1) => H+ + sn-Glycero-3-phosphoethanolamine + octadecenoate (n-C18:1) in the cytosol. Lysophospholipase L1 (2-acylglycerophosphoethanolamine, n-C18:1), encoded by g.2602.peg.1261.
- H2O + 1-Acyl-sn-glycero-3-phosphoglycerol (n-C12:0) => H+ + laurate + Glycerophosphoglycerol in the cytosol. Lysophospholipase L1 (2-acylglycerophosphoglycerol, n-C12:0), encoded by g.2602.peg.1261.
- H2O + Glycerophosphoglycerol => H+ + Glycerol + Glycerol 3-phosphate in the cytosol. Glycerophosphodiester phosphodiesterase (Glycerophosphoglycerol) (EC 3.1.4.46), encoded by g.2602.peg.331 or g.2602.peg.1729.
- H2O + 1-Acyl-sn-glycero-3-phosphoglycerol (n-C14:0) => H+ + Glycerophosphoglycerol + tetradecanoate (n-C14:0) in the cytosol. Lysophospholipase L1 (2-acylglycerophosphoglycerol, n-C14:0), encoded by g.2602.peg.1261.
- H2O + 1-Acyl-sn-glycero-3-phosphoglycerol (n-C14:1) => H+ + Glycerophosphoglycerol + tetradecenoate (n-C14:1) in the cytosol. Lysophospholipase L1 (2-acylglycerophosphoglycerol, n-C14:1), encoded by g.2602.peg.1261.
- H2O + 1-Acyl-sn-glycero-3-phosphoglycerol (n-C16:0) => H+ + Glycerophosphoglycerol + Hexadecanoate (n-C16:0) in the cytosol. Lysophospholipase L1 (2-acylglycerophosphoglycerol, n-C16:0), encoded by g.2602.peg.1261.
- H2O + 1-Acyl-sn-glycero-3-phosphoglycerol (n-C16:1) => H+ + Glycerophosphoglycerol + Hexadecenoate (n-C16:1) in the cytosol. Lysophospholipase L1 (2-acylglycerophosphoglycerol, n-C16:1), encoded by g.2602.peg.1261.
- H2O + 1-Acyl-sn-glycero-3-phosphoglycerol (n-C18:0) => H+ + octadecanoate (n-C18:0) + Glycerophosphoglycerol in the cytosol. Lysophospholipase L1 (2-acylglycerophosphoglycerol, n-C18:0), encoded by g.2602.peg.1261.
- H2O + 1-Acyl-sn-glycero-3-phosphoglycerol (n-C18:1) => H+ + Glycerophosphoglycerol + octadecenoate (n-C18:1) in the cytosol. Lysophospholipase L1 (2-acylglycerophosphoglycerol, n-C18:1), encoded by g.2602.peg.1261.
- H2O + 2-dodecanoyl-sn-glycerol 3-phosphate => 2 H+ + laurate + Glycerol 3-phosphate in the cytosol. Lysophospholipase L2 (2-acylglycerophosphotidate, n-C12:0) (EC 3.1.1.5), encoded by g.2602.peg.1261.
- H2O + 2-tetradecanoyl-sn-glycerol 3-phosphate => 2 H+ + Glycerol 3-phosphate + tetradecanoate (n-C14:0) in the cytosol. Lysophospholipase L2 (2-acylglycerophosphotidate, n-C14:0) (EC 3.1.1.5), encoded by g.2602.peg.1261.
- H2O + 2-tetradec-7-enoyl-sn-glycerol 3-phosphate => 2 H+ + Glycerol 3-phosphate + tetradecenoate (n-C14:1) in the cytosol. Lysophospholipase L2 (2-acylglycerophosphotidate, n-C14:1) (EC 3.1.1.5), encoded by g.2602.peg.1261.
- H2O + 2-hexadecanoyl-sn-glycerol 3-phosphate => 2 H+ + Glycerol 3-phosphate + Hexadecanoate (n-C16:0) in the cytosol. Lysophospholipase L2 (2-acylglycerophosphotidate, n-C16:0) (EC 3.1.1.5), encoded by g.2602.peg.1261.
- H2O + 2-hexadec-9-enoyl-sn-glycerol 3-phosphate => 2 H+ + Glycerol 3-phosphate + Hexadecenoate (n-C16:1) in the cytosol. Lysophospholipase L2 (2-acylglycerophosphotidate, n-C16:1), encoded by g.2602.peg.1261.
- H2O + 2-octadecanoyl-sn-glycerol 3-phosphate => 2 H+ + octadecanoate (n-C18:0) + Glycerol 3-phosphate in the cytosol. Lysophospholipase L2 (2-acylglycerophosphotidate, n-C18:0) (EC 3.1.1.5), encoded by g.2602.peg.1261.
- H2O + 2-octadec-11-enoyl-sn-glycerol 3-phosphate => 2 H+ + Glycerol 3-phosphate + octadecenoate (n-C18:1) in the cytosol. Lysophospholipase L2 (2-acylglycerophosphotidate, n-C18:1), encoded by g.2602.peg.1261.
- H2O + 2-Acyl-sn-glycero-3-phosphoethanolamine (n-C12:0) => H+ + laurate + sn-Glycero-3-phosphoethanolamine in the cytosol. Lysophospholipase L2 (2-acylglycerophosphoethanolamine, n-C12:0), encoded by g.2602.peg.1261.
- H2O + 2-Acyl-sn-glycero-3-phosphoethanolamine (n-C14:0) => H+ + sn-Glycero-3-phosphoethanolamine + tetradecanoate (n-C14:0) in the cytosol. Lysophospholipase L2 (2-acylglycerophosphoethanolamine, n-C14:0), encoded by g.2602.peg.1261.
- H2O + 2-Acyl-sn-glycero-3-phosphoethanolamine (n-C14:1) => H+ + sn-Glycero-3-phosphoethanolamine + tetradecenoate (n-C14:1) in the cytosol. Lysophospholipase L2 (2-acylglycerophosphoethanolamine, n-C14:1), encoded by g.2602.peg.1261.
- H2O + 2-Acyl-sn-glycero-3-phosphoethanolamine (n-C16:0) => H+ + sn-Glycero-3-phosphoethanolamine + Hexadecanoate (n-C16:0) in the cytosol. Lysophospholipase L2 (2-acylglycerophosphoethanolamine, n-C16:0) (EC 3.1.1.5), encoded by g.2602.peg.1261.
- H2O + 2-Acyl-sn-glycero-3-phosphoethanolamine (n-C16:1) => H+ + sn-Glycero-3-phosphoethanolamine + Hexadecenoate (n-C16:1) in the cytosol. Lysophospholipase L2 (2-acylglycerophosphoethanolamine, n-C16:1), encoded by g.2602.peg.1261.
- H2O + 2-Acyl-sn-glycero-3-phosphoethanolamine (n-C18:0) => H+ + octadecanoate (n-C18:0) + sn-Glycero-3-phosphoethanolamine in the cytosol. Lysophospholipase L2 (2-acylglycerophosphoethanolamine, n-C18:0) (EC 3.1.1.5), encoded by g.2602.peg.1261.
- H2O + 2-Acyl-sn-glycero-3-phosphoethanolamine (n-C18:1) => H+ + sn-Glycero-3-phosphoethanolamine + octadecenoate (n-C18:1) in the cytosol. Lysophospholipase L2 (2-acylglycerophosphoethanolamine, n-C18:1), encoded by g.2602.peg.1261.
- H2O + 2-Acyl-sn-glycero-3-phosphoglycerol (n-C12:0) => H+ + laurate + Glycerophosphoglycerol in the cytosol. Lysophospholipase L2 (2-acylglycerophosphoglycerol, n-C12:0), encoded by g.2602.peg.1261.
- H2O + 2-Acyl-sn-glycero-3-phosphoglycerol (n-C14:0) => H+ + Glycerophosphoglycerol + tetradecanoate (n-C14:0) in the cytosol. Lysophospholipase L2 (2-acylglycerophosphoglycerol, n-C14:0), encoded by g.2602.peg.1261.
- H2O + 2-Acyl-sn-glycero-3-phosphoglycerol (n-C14:1) => H+ + Glycerophosphoglycerol + tetradecenoate (n-C14:1) in the cytosol. Lysophospholipase L2 (2-acylglycerophosphoglycerol, n-C14:1), encoded by g.2602.peg.1261.
- H2O + 2-Acyl-sn-glycero-3-phosphoglycerol (n-C16:0) => H+ + Glycerophosphoglycerol + Hexadecanoate (n-C16:0) in the cytosol. Lysophospholipase L2 (2-acylglycerophosphoglycerol, n-C16:0), encoded by g.2602.peg.1261.
- H2O + 2-Acyl-sn-glycero-3-phosphoglycerol (n-C16:1) => H+ + Glycerophosphoglycerol + Hexadecenoate (n-C16:1) in the cytosol. Lysophospholipase L2 (2-acylglycerophosphoglycerol, n-C16:1), encoded by g.2602.peg.1261.
- H2O + 2-Acyl-sn-glycero-3-phosphoglycerol (n-C18:0) => H+ + octadecanoate (n-C18:0) + Glycerophosphoglycerol in the cytosol. Lysophospholipase L2 (2-acylglycerophosphoglycerol, n-C18:0), encoded by g.2602.peg.1261.
- H2O + 2-Acyl-sn-glycero-3-phosphoglycerol (n-C18:1) => H+ + Glycerophosphoglycerol + octadecenoate (n-C18:1) in the cytosol. Lysophospholipase L2 (2-acylglycerophosphoglycerol, n-C18:1), encoded by g.2602.peg.1261.
- H+ + CTP + O-phosphonatoethanaminium(1-) => Diphosphate + CDP-ethanolamine(1-) in the cytosol. phosphoethanolamine cytidyltransferase (EC 2.7.7.14), encoded by g.2602.peg.1062.